salmonella (danielhyduke/cobrapy): Oxidative Phosphorylation
Organism: Salmonella enterica subsp. enterica serovar Typhimurium str. LT2
54 reactions and 106 genes.

reaction | equation | compartment | EC | gene rule | PMID
ATP synthase four protons for one ATP  periplasm | ADP [cytoplasm] + 4 H [periplasm] + Phosphate [cytoplasm] <-> ATP [cytoplasm] + 3 H [cytoplasm] + H2O [cytoplasm] | several | 3.6.3.14 | ((atpF [STM3869] and atpE [STM3870] and atpB [STM3871]) and (atpC [STM3864] and atpD [STM3865] and atpG [STM3866] and atpA [STM3867] and atpH [STM3868])) or ((atpF [STM3869] and atpE [STM3870] and atpB [STM3871]) and (atpC [STM3864] and atpD [STM3865] and atpG [STM3866] and atpA [STM3867] and atpH [STM3868]) and atpI [STM3872]) | -
gamma butyrobetainyl CoA carnitine CoA transferase | L-Carnitine + gamma-butyrobetainyl-CoA <-> L-Carnitinyl-CoA + gamma-butyrobetaine | cytoplasm | 2.8.3.21 | caiB [STM0072] | -
carnitine CoA racemase | L-Carnitinyl-CoA <-> D-carnitinyl-CoA | cytoplasm | 5.1.1 | caiD [STM0070] | -
crotonobetainyl CoA carnitine CoA transferase | L-Carnitine + crotonobetainyl-CoA <-> L-Carnitinyl-CoA + crotonobetaine | cytoplasm | 2.8.3.21 | caiB [STM0072] | -
Carnityl CoA dehydratse | L-Carnitinyl-CoA <-> H2O + crotonobetainyl-CoA | cytoplasm | 4.2.1.149 | caiD [STM0070] | -
Crotonobetaine CoA Ligase | ATP + crotonobetaine + Coenzyme-A -> crotonobetainyl-CoA + ADP + Phosphate | cytoplasm | - | caiC [STM0071] | -
Carnitine CoA Ligase | ATP + L-Carnitine + Coenzyme-A -> L-Carnitinyl-CoA + Phosphate + ADP | cytoplasm | - | caiC [STM0071] | -
D Carnitine CoA Ligase | ATP + D-Carnitine + Coenzyme-A -> Phosphate + ADP + D-carnitinyl-CoA | cytoplasm | - | caiC [STM0071] | -
cytochrome oxidase bo3 ubiquinol 8 4 protons  periplasm | Ubiquinol-8 [cytoplasm] + 0.5 O2 [cytoplasm] + 4 H [cytoplasm] -> 4 H [periplasm] + Ubiquinone-8 [cytoplasm] + H2O [cytoplasm] | several | - | cyoD [STM0440] and cyoC [STM0441] and cyoB [STM0442] and cyoA [STM0443] | -
formate dehydrogenase quinone 8  periplasm | Formate [periplasm] + Ubiquinone-8 [cytoplasm] + 2 H [cytoplasm] -> Ubiquinol-8 [cytoplasm] + CO2 [periplasm] + H [periplasm] | several | - | (fdoI [STM4035] and fdoH [STM4036] and fdoG [STM4037]) or (fdnG [STM1570] and fdnH [STM1569] and fdnI [STM1568]) | -
glycerol 3 phosphate dehydrogenase ubiquinone 8 | Ubiquinone-8 + Glycerol-3-phosphate -> Ubiquinol-8 + Dihydroxyacetone-phosphate | cytoplasm | - | (glpA [STM2284] and glpB [STM2285] and glpC [STM2286]) or glpD [STM3526] | -
Glucose dehydrogenase ubiquinone 8 as acceptor  periplasm | H2O [periplasm] + D-Glucose [periplasm] + Ubiquinone-8 [cytoplasm] -> Ubiquinol-8 [cytoplasm] + D-Gluconate [periplasm] + H [periplasm] | several | - | yliI [STM0861] or gcd [STM0169] | -
D lactate dehydrogenase | Ubiquinone-8 + D-Lactate -> Ubiquinol-8 + Pyruvate | cytoplasm | - | dld [STM2167] | -
pyruvate oxidase | Pyruvate + H2O + Ubiquinone-8 -> Ubiquinol-8 + Acetate + CO2 | cytoplasm | - | poxB [STM0935] | -
L Lactate dehydrogenase ubiquinone | L-Lactate + Ubiquinone-8 -> Ubiquinol-8 + Pyruvate | cytoplasm | 1.1.2.3 | lldD [STM3694] | -
Nitrate reductase Ubiquinol 8  periplasm | Ubiquinol-8 [cytoplasm] + Nitrate [cytoplasm] + 2 H [cytoplasm] -> Nitrite [cytoplasm] + 2 H [periplasm] + Ubiquinone-8 [cytoplasm] + H2O [cytoplasm] | several | - | (narV [STM1580] and narW [STM1579] and narY [STM1578] and narZ [STM1577]) or (narG [STM1764] and narH [STM1763] and narJ [STM1762] and narI [STM1761]) | -
nitrite Reductase NADH | Nitrite + 5 H + 3 Nicotinamide-adenine-dinucleotide--reduced -> 3 Nicotinamide-adenine-dinucleotide + Ammonium + 2 H2O | cytoplasm | 1.7.1.15, 1.7.1.4 | nirB [STM3474] and nirD [STM3475] | -
NAD transhydrogenase | Nicotinamide-adenine-dinucleotide-phosphate--reduced + Nicotinamide-adenine-dinucleotide -> Nicotinamide-adenine-dinucleotide-phosphate + Nicotinamide-adenine-dinucleotide--reduced | cytoplasm | 1.6.1.1, 1.6.1.2, 1.6.1.3 | udhA [STM4126] or (pntB [STM1480] and pntA [STM1479]) | -
NADH dehydrogenase menaquinone 8 0 protons | Menaquinone-8 + Nicotinamide-adenine-dinucleotide--reduced + H -> Menaquinol-8 + Nicotinamide-adenine-dinucleotide | cytoplasm | - | ndh [STM1211] | -
Nitrate reductase Menaquinol 8  periplasm | Menaquinol-8 [cytoplasm] + Nitrate [cytoplasm] + 2 H [cytoplasm] -> H2O [cytoplasm] + Nitrite [cytoplasm] + Menaquinone-8 [cytoplasm] + 2 H [periplasm] | several | - | (narV [STM1580] and narW [STM1579] and narY [STM1578] and narZ [STM1577]) or (narG [STM1764] and narH [STM1763] and narJ [STM1762] and narI [STM1761]) | -
Formate Dehydrogenase menaquinone 8  periplasm | Formate [periplasm] + Menaquinone-8 [cytoplasm] + 2 H [cytoplasm] -> CO2 [periplasm] + Menaquinol-8 [cytoplasm] + H [periplasm] | several | - | (fdnG [STM1570] and fdnH [STM1569] and fdnI [STM1568]) or (fdoI [STM4035] and fdoH [STM4036] and fdoG [STM4037]) | -
quinol monooxygenase menaquinol 8 | 2 O2 + Menaquinol-8 -> Menaquinone-8 + 2 Superoxide-anion + 2 H | cytoplasm | - | ygiN [STM3180] | -
glycerol 3 phosphate dehydrogenase menaquinone 8 | Menaquinone-8 + Glycerol-3-phosphate -> Dihydroxyacetone-phosphate + Menaquinol-8 | cytoplasm | - | glpA [STM2284] and glpB [STM2285] and glpC [STM2286] | -
Trimethylamine N oxide reductase menaquinol 8  periplasm | Trimethylamine-N-oxide [periplasm] + Menaquinol-8 [cytoplasm] + H [periplasm] -> H2O [periplasm] + Menaquinone-8 [cytoplasm] + trimethylamine [periplasm] | several | - | torC [STM3823] and torA [STM3822] | -
L Lactate dehydrogenase menaquinone | Menaquinone-8 + L-Lactate -> Menaquinol-8 + Pyruvate | cytoplasm | 1.1.2.3 | lldD [STM3694] | -
cytochrome oxidase bd menaquinol 8 2 protons  periplasm | 0.5 O2 [cytoplasm] + Menaquinol-8 [cytoplasm] + 2 H [cytoplasm] -> Menaquinone-8 [cytoplasm] + H2O [cytoplasm] + 2 H [periplasm] | several | - | STM1792 and STM1793 | -
NADH dehydrogenase menaquinone 8 3 protons  periplasm | Menaquinone-8 [cytoplasm] + Nicotinamide-adenine-dinucleotide--reduced [cytoplasm] + 4 H [cytoplasm] -> Menaquinol-8 [cytoplasm] + Nicotinamide-adenine-dinucleotide [cytoplasm] + 3 H [periplasm] | several | 1.6.5.3 | nuoN [STM2316.S] and nuoM [STM2317] and nuoL [STM2318] and nuoK [STM2319] and nuoJ [STM2320] and nuoI [STM2321] and nuoH [STM2322] and nuoG [STM2323.S] and nuoF [STM2324] and nuoE [STM2325] and nuoC [STM2326] and nuoB [STM2327] and nuoA [STM2328] | -
Tetrathionate Dehydrogenase menaquinone 8  periplasm | Tetrathionate [periplasm] + Menaquinol-8 [cytoplasm] -> Menaquinone-8 [cytoplasm] + 2 H [periplasm] + 2 Thiosulfate [periplasm] | several | - | ttrA [STM1383] and ttrB [STM1385] and ttrC [STM1384] | -
NADPH Quinone Reductase Menaquinone 8 | Nicotinamide-adenine-dinucleotide-phosphate--reduced + H + Menaquinone-8 -> Nicotinamide-adenine-dinucleotide-phosphate + Menaquinol-8 | cytoplasm | - | mdaB [STM3179] | -
Thiosulfate Dehydrogenase menaquinone 8  periplasm | Menaquinol-8 [cytoplasm] + 2 H [periplasm] + Thiosulfate [periplasm] -> Menaquinone-8 [cytoplasm] + 2 H [cytoplasm] + Hydrogen-sulfide [periplasm] + Sulfite [periplasm] | several | - | phsA [STM2065] and phsB [STM2064] and phsC [STM2063] | -
Hydrogenase menaquinone8 2 protons  periplasm | Menaquinone-8 [cytoplasm] + 2 H [cytoplasm] + H2 [cytoplasm] -> 2 H [periplasm] + Menaquinol-8 [cytoplasm] | several | - | (STM1786 and STM1787 and STM1788) or (hybC [STM3147] and hypO [STM3150]) or (STM1538 and STM1539) | -
Dimethyl sulfoxide reductase Menaquinol 8 | Dimethyl-sulfoxide [periplasm] + Menaquinol-8 [cytoplasm] -> Dimethyl-sulfide [periplasm] + H2O [periplasm] + Menaquinone-8 [cytoplasm] | several | - | (STM1499 and STM1498 and STM1497 and STM1496) or (dmsA [STM0964] and dmsB [STM0965] and dmsC [STM0966]) or (STM4305 [STM4305.S] and STM4306 and STM4307) or (STM2528 and STM2530 and STM2529) | -
NAD P transhydrogenase periplasm | Nicotinamide-adenine-dinucleotide-phosphate [cytoplasm] + Nicotinamide-adenine-dinucleotide--reduced [cytoplasm] + 2 H [periplasm] -> Nicotinamide-adenine-dinucleotide-phosphate--reduced [cytoplasm] + Nicotinamide-adenine-dinucleotide [cytoplasm] + 2 H [cytoplasm] | several | 1.6.1.1 | pntB [STM1480] and pntA [STM1479] | -
NADPH Quinone Reductase Ubiquinone 8 | Nicotinamide-adenine-dinucleotide-phosphate--reduced + Ubiquinone-8 + H -> Nicotinamide-adenine-dinucleotide-phosphate + Ubiquinol-8 | cytoplasm | - | mdaB [STM3179] | -
NADPH Quinone Reductase 2 Demethylmenaquinone 8 | Nicotinamide-adenine-dinucleotide-phosphate--reduced + 2-Demethylmenaquinone-8 + H -> 2-Demethylmenaquinol-8 + Nicotinamide-adenine-dinucleotide-phosphate | cytoplasm | - | mdaB [STM3179] | -
Trimethylamine N oxide reductase demethylmenaquinol 8  periplasm | H [periplasm] + 2-Demethylmenaquinol-8 [cytoplasm] + Trimethylamine-N-oxide [periplasm] -> trimethylamine [periplasm] + H2O [periplasm] + 2-Demethylmenaquinone-8 [cytoplasm] | several | - | torC [STM3823] and torA [STM3822] | -
glycerol 3 phosphate dehydrogenase demethylmenaquinone 8 | Glycerol-3-phosphate + 2-Demethylmenaquinone-8 -> Dihydroxyacetone-phosphate + 2-Demethylmenaquinol-8 | cytoplasm | 1.1.99.5 | glpA [STM2284] and glpB [STM2285] and glpC [STM2286] | -
Tetrathionate Dehydrogenase Demethylmenaquinol 8 periplasm | Tetrathionate [periplasm] + 2-Demethylmenaquinol-8 [cytoplasm] -> 2 H [periplasm] + 2-Demethylmenaquinone-8 [cytoplasm] + 2 Thiosulfate [periplasm] | several | - | ttrA [STM1383] and ttrB [STM1385] and ttrC [STM1384] | -
NADH dehydrogenase demethylmenaquinone 8 3 protons  periplasm | 4 H [cytoplasm] + Nicotinamide-adenine-dinucleotide--reduced [cytoplasm] + 2-Demethylmenaquinone-8 [cytoplasm] -> Nicotinamide-adenine-dinucleotide [cytoplasm] + 2-Demethylmenaquinol-8 [cytoplasm] + 3 H [periplasm] | several | 1.6.5.3 | nuoN [STM2316.S] and nuoM [STM2317] and nuoL [STM2318] and nuoK [STM2319] and nuoJ [STM2320] and nuoI [STM2321] and nuoH [STM2322] and nuoG [STM2323.S] and nuoF [STM2324] and nuoE [STM2325] and nuoC [STM2326] and nuoB [STM2327] and nuoA [STM2328] | -
Thiosulfate Dehydrogenase Demethylmenaquinol 8  periplasm | 2 H [periplasm] + 2-Demethylmenaquinol-8 [cytoplasm] + Thiosulfate [periplasm] -> 2-Demethylmenaquinone-8 [cytoplasm] + 2 H [cytoplasm] + Hydrogen-sulfide [periplasm] + Sulfite [periplasm] | several | - | phsA [STM2065] and phsB [STM2064] and phsC [STM2063] | -
NADH dehydrogenase demethylmenaquinone 8 0 protons | Nicotinamide-adenine-dinucleotide--reduced + 2-Demethylmenaquinone-8 + H -> Nicotinamide-adenine-dinucleotide + 2-Demethylmenaquinol-8 | cytoplasm | - | ndh [STM1211] | -
Dimethyl sulfoxide reductase Demethylmenaquinol 8 | Dimethyl-sulfoxide [periplasm] + 2-Demethylmenaquinol-8 [cytoplasm] -> Dimethyl-sulfide [periplasm] + 2-Demethylmenaquinone-8 [cytoplasm] + H2O [periplasm] | several | - | (dmsA [STM0964] and dmsB [STM0965] and dmsC [STM0966]) or (STM4305 [STM4305.S] and STM4306 and STM4307) or (STM2528 and STM2530 and STM2529) | -
Hydrogenase Demethylmenaquinone 8 2 protons  periplasm | 2 H [cytoplasm] + 2-Demethylmenaquinone-8 [cytoplasm] + H2 [cytoplasm] -> 2 H [periplasm] + 2-Demethylmenaquinol-8 [cytoplasm] | several | 1.18.99.1 | (STM1786 and STM1787 and STM1788) or (hybC [STM3147] and hypO [STM3150]) or (STM1538 and STM1539) | -
Thiosulfate Dehydrogenase ubiquinone 8  periplasm | Ubiquinol-8 [cytoplasm] + Thiosulfate [periplasm] + 2 H [periplasm] -> 2 H [cytoplasm] + Ubiquinone-8 [cytoplasm] + Sulfite [periplasm] + Hydrogen-sulfide [periplasm] | several | - | phsA [STM2065] and phsB [STM2064] and phsC [STM2063] | -
thioredoxin reductase NADPH | Nicotinamide-adenine-dinucleotide-phosphate--reduced + Oxidized-thioredoxin + H -> Reduced-thioredoxin + Nicotinamide-adenine-dinucleotide-phosphate | cytoplasm | 1.6.4.5, 1.8.1.9 | (trxA [STM3915] and (trxB [STM0958] and trxB [STM0958])) or trxC [STM2649] | -
NADH dehydrogenase ubiquinone 8 3 protons  periplasm | Nicotinamide-adenine-dinucleotide--reduced [cytoplasm] + Ubiquinone-8 [cytoplasm] + 4 H [cytoplasm] -> Ubiquinol-8 [cytoplasm] + Nicotinamide-adenine-dinucleotide [cytoplasm] + 3 H [periplasm] | several | 1.6.5.3 | nuoN [STM2316.S] and nuoM [STM2317] and nuoL [STM2318] and nuoK [STM2319] and nuoJ [STM2320] and nuoI [STM2321] and nuoH [STM2322] and nuoG [STM2323.S] and nuoF [STM2324] and nuoE [STM2325] and nuoC [STM2326] and nuoB [STM2327] and nuoA [STM2328] | -
NADH dehydrogenase ubiquinone 8 | Ubiquinone-8 + Nicotinamide-adenine-dinucleotide--reduced + H -> Ubiquinol-8 + Nicotinamide-adenine-dinucleotide | cytoplasm | - | ndh [STM1211] | -
polyphosphate kinase | Diphosphate + ATP <-> Inorganic-triphosphate + ADP | cytoplasm | - | ppk [STM2501] | -
polyphosphate kinase | Phosphate + ATP -> Diphosphate + ADP | cytoplasm | - | ppk [STM2501] | -
quinol monooxygenase Ubiquinol 8 | Ubiquinol-8 + 2 O2 -> 2 Superoxide-anion + 2 H + Ubiquinone-8 | cytoplasm | - | ygiN [STM3180] | -
succinate dehydrogenase irreversible | Succinate + Ubiquinone-8 -> Ubiquinol-8 + Fumarate | cytoplasm | - | sdhC [STM0732] and sdhD [STM0733] and sdhA [STM0734] and sdhB [STM0735] | -
cytochrome oxidase bd ubiquinol 8 2 protons  periplasm | Ubiquinol-8 [cytoplasm] + 0.5 O2 [cytoplasm] + 2 H [cytoplasm] -> 2 H [periplasm] + Ubiquinone-8 [cytoplasm] + H2O [cytoplasm] | several | - | (STM1792 and STM1793) or (cydA [STM0740] and cydB [STM0741]) | -
Tetrathionate Dehydrogenase ubiquinone 8  periplasm | Ubiquinol-8 [cytoplasm] + Tetrathionate [periplasm] -> 2 H [periplasm] + Ubiquinone-8 [cytoplasm] + 2 Thiosulfate [periplasm] | several | - | ttrA [STM1383] and ttrB [STM1385] and ttrC [STM1384] | -
hydrogenase ubiquinone 8 2 protons  periplasm | Ubiquinone-8 [cytoplasm] + 2 H [cytoplasm] + H2 [cytoplasm] -> Ubiquinol-8 [cytoplasm] + 2 H [periplasm] | several | - | (STM1786 and STM1787 and STM1788) or (hybC [STM3147] and hypO [STM3150]) or (hycG [STM2847] and hycF [STM2848] and hycE [STM2849] and hycD [STM2850] and hycC [STM2851] and hycB [STM2852]) or (STM1538 and STM1539) | -